Cardiolipin Biosynthesis CL(15:0/21:0/25:0/a-25:0) (SMP0222235)

Organism: Homo sapiens
Category: Metabolite Pathway / Metabolic

Description
Cardiolipin (CL) is an important component of the inner mitochondrial membrane where it constitutes about 20% of the total lipid composition. It is essential for the optimal function of numerous enzymes that are involved in mitochondrial energy metabolism (Wikipedia). Cardiolipin biosynthesis occurs mainly in the mitochondria, but there also exists an alternative synthesis route for CDP-diacylglycerol that takes place in the endoplasmic reticulum. This second route may supplement this pathway. All membrane-localized enzymes are coloured dark green in the image. First, dihydroxyacetone phosphate (or glycerone phosphate) from glycolysis is used by the cytosolic enzyme glycerol-3-phosphate dehydrogenase [NAD(+)] to synthesize sn-glycerol 3-phosphate. Second, the mitochondrial outer membrane enzyme glycerol-3-phosphate acyltransferase esterifies an acyl-group to the sn-1 position of sn-glycerol 3-phosphate to form 1-acyl-sn-glycerol 3-phosphate (lysophosphatidic acid or LPA). Third, the enzyme 1-acyl-sn-glycerol-3-phosphate acyltransferase converts LPA into phosphatidic acid (PA or 1,2-diacyl-sn-glycerol 3-phosphate) by esterifying an acyl-group to the sn-2 position of the glycerol backbone. PA is then transferred to the inner mitochondrial membrane to continue cardiolipin synthesis. Fourth, magnesium-dependent phosphatidate cytidylyltransferase catalyzes the conversion of PA into CDP-diacylglycerol. Fifth, CDP-diacylglycerol--glycerol-3-phosphate 3-phosphatidyltransferase synthesizes phosphatidylglycerophosphate (PGP). Sixth, phosphatidylglycerophosphatase and protein-tyrosine phosphatase dephosphorylates PGP to form phosphatidylglycerol (PG). Last, cardiolipin synthase catalyzes the synthesis of cardiolipin by transferring a phosphatidyl group from a second CDP-diacylglycerol to PG. It requires a divalent metal cation cofactor.

Reactions among these elements
1. Dihydroxyacetone phosphate + NADH => Glycerol 3-phosphate + NAD; catalysed by Glycerol-3-phosphate dehydrogenase [NAD(+)], cytoplasmic (GPD1)
2. CDP-DG(15:0/15:0) + Glycerol 3-phosphate => PGP(15:0/15:0) + Cytidine monophosphate; catalysed by CDP-diacylglycerol--glycerol-3-phosphate 3-phosphatidyltransferase, mitochondrial

Proteins
Glycerol-3-phosphate dehydrogenase [NAD(+)], cytoplasmic (GPD1, P21695); 1-Acyl-sn-glycerol-3-phosphate acyltransferase epsilon (AGPAT5, Q9NUQ2); Phosphatidate cytidylyltransferase 2 (CDS2, O95674); CDP-diacylglycerol--glycerol-3-phosphate 3-phosphatidyltransferase, mitochondrial (PGS1, Q32NB8); Phosphatidylglycerophosphatase and protein-tyrosine phosphatase 1 (PTPMT1, Q8WUK0); Cardiolipin synthase (CRLS1, Q9UJA2); Glycerol-3-phosphate acyltransferase

Genes in the diagram
GPAM

Metabolites
CDP-DG(15:0/15:0); Coenzyme A; Cytidine monophosphate; Cytidine triphosphate; Dihydroxyacetone phosphate; Glycerol 3-phosphate; Hydrogen Ion; LysoPA(15:0/0:0); NAD; NADH; Oleoyl-CoA; PA(15:0/15:0); PG(16:0/16:0); PGP(15:0/15:0); Phosphate; Pyrophosphate; Tetradecanoyl-CoA ; Water

References
PMID 16678169, PMID 21173190, PMID 22409430, PMID 16460752, PMID 24549054, PMID 7772607, PMID 14702039, PMID 17974005